Sulfur metabolism in an organism or community that the file does not name
Subsystem of bin26.mdl (vicru93/Community-scale-metabolic-modelling-in-AD), a genome-scale metabolic model of an organism or community that the file does not name. It holds 3 reactions and 4 genes.
The model file names no subsystems; reactions are grouped by the subsystem or pathway that their identifiers have in BiGG, VMH, KEGG or MetaCyc, so a group may be only a fragment of its pathway.

1. adenosine 3',5'-bisphosphate,sulfite:oxidized-thioredoxin oxidoreductase (3'-phosphoadenosine-5'-phosphosulfate -forming) (rxn05239_c0), EC 1.8.4.8
   3-phosphoadenylylsulfate + trdrd => Adenosine 3-5-bisphosphate + H+ + Sulfite + trdox  (cytosol)
   Genes: bin26.fa_assembly.RAST.CDS.1341 and bin26.fa_assembly.RAST.CDS.3510

2. Sulfite:ferricytochrome-c oxidoreductase (rxn00378_c0), EC 1.8.2.1
   2 Cytochrome c3+ + H2O + Sulfite => 2 Cytochrome c2+ + Sulfate + 3 H+  (cytosol)

3. H2:polysulfide oxidoreductase (rxn40203_c0), EC 1.12.98.4
   H2 + (Sulfide)n <=> H2S  (cytosol)
   Genes: bin26.fa_assembly.RAST.CDS.1651 and bin26.fa_assembly.RAST.CDS.1651_mRNA

Genes: bin26.fa_assembly.RAST.CDS.1341, bin26.fa_assembly.RAST.CDS.3510, bin26.fa_assembly.RAST.CDS.1651, bin26.fa_assembly.RAST.CDS.1651_mRNA